De Novo Triacylglycerol Biosynthesis TG(20:4(8Z,11Z,14Z,17Z)/18:4(6Z,9Z,12Z,15Z)/22:6(4Z,7Z,10Z,13Z,16Z,19Z)) (SMP0025994, PW026869)

Organism: Homo sapiens
Category: Metabolic

Steps
1. NADH + Dihydroxyacetone phosphate + Hydrogen Ion => NAD + Glycerol 3-phosphate; catalyst: Glycerol-3-phosphate dehydrogenase [NAD(+)], cytoplasmic (GPD1)
2. Eicosatetraenoyl-CoA + Glycerol 3-phosphate => Coenzyme A + LPA(20:4(8Z,11Z,14Z,17Z)/0:0); catalyst: Glycerol-3-phosphate acyltransferase 1, mitochondrial (GPAM)
3. LPA(20:4(8Z,11Z,14Z,17Z)/0:0) + Stearidonoyl-CoA => Coenzyme A + PA(20:4(8Z,11Z,14Z,17Z)/18:4(6Z,9Z,12Z,15Z)); catalyst: 1-acyl-sn-glycerol-3-phosphate acyltransferase alpha (AGPAT1)
4. Water + PA(20:4(8Z,11Z,14Z,17Z)/18:4(6Z,9Z,12Z,15Z)) => DG(20:4(8Z,11Z,14Z,17Z)/18:4(6Z,9Z,12Z,15Z)/0:0) + Phosphate; catalyst: Phosphatidate phosphatase LPIN1 (LPIN1)
5. Docosahexaenoyl-CoA + DG(20:4(8Z,11Z,14Z,17Z)/18:4(6Z,9Z,12Z,15Z)/0:0) => Coenzyme A + TG(20:4(8Z,11Z,14Z,17Z)/18:4(6Z,9Z,12Z,15Z)/22:6(4Z,7Z,10Z,13Z,16Z,19Z)); catalyst: Diacylglycerol O-acyltransferase 1 (DGAT1)

Linked pathways
Glycolysis via Dihydroxyacetone phosphate

Proteins
Glycerol-3-phosphate acyltransferase 1, mitochondrial (GPAM, Q9HCL2); Glycerol-3-phosphate dehydrogenase [NAD(+)], cytoplasmic (GPD1, P21695); 1-acyl-sn-glycerol-3-phosphate acyltransferase alpha (AGPAT1, Q99943); Diacylglycerol O-acyltransferase 1 (DGAT1, O75907); Phosphatidate phosphatase LPIN1 (LPIN1, Q14693)

Metabolites
Coenzyme A; DG(20:4(8Z,11Z,14Z,17Z)/18:4(6Z,9Z,12Z,15Z)/0:0); Dihydroxyacetone phosphate; Docosahexaenoyl-CoA; Eicosatetraenoyl-CoA; Glycerol 3-phosphate; Hydrogen Ion; LPA(20:4(8Z,11Z,14Z,17Z)/0:0); NAD; NADH; PA(20:4(8Z,11Z,14Z,17Z)/18:4(6Z,9Z,12Z,15Z)); Phosphate; Stearidonoyl-CoA; TG(20:4(8Z,11Z,14Z,17Z)/18:4(6Z,9Z,12Z,15Z)/22:6(4Z,7Z,10Z,13Z,16Z,19Z)); Water

Description
A triglyceride (TG, triacylglycerol, TAG, or triacylglyceride) is an ester derived from glycerol and three fatty acids. Triglycerides are the main constituents of body fat in humans and other animals, as well as vegetable fat. They are also present in the blood to enable the bidirectional transference of adipose fat and blood glucose from the liver, and are a major component of human skin oils. (Wikipedia) De novo biosynthesis of triglycerides is also known as the phosphatidic acid pathway, and it is mainly associated with the liver and adipose tissue. All membrane-localized enzymes are coloured dark green in the image. First, dihydroxyacetone phosphate (or glycerone phosphate) from glycolysis is used by the cytosolic enzyme glycerol-3-phosphate dehydrogenase [NAD(+)] to synthesize sn-glycerol 3-phosphate. Second, the mitochondrial outer membrane enzyme glycerol-3-phosphate acyltransferase esterifies an acyl-group to the sn-1 position of sn-glycerol 3-phosphate to form 1-acyl-sn-glycerol 3-phosphate (lysophosphatidic acid or LPA). The next three steps are localized to the endoplasmic reticulum membrane. The enzyme 1-acyl-sn-glycerol-3-phosphate acyltransferase converts LPA into phosphatidic acid (1,2-diacyl-sn-glycerol 3-phosphate) by esterifying an acyl-group to the sn-2 position of the glycerol backbone. Next, magnesium-dependent phosphatidate phosphatase catalyzes the conversion of phosphatidic acid into diacylglycerol. Last, the enzyme diacylglycerol O-acyltransferase synthesizes triacylglycerol from diacylglycerol and a fatty acyl-CoA.

References
PMID 18238778, PMID 21873652, PMID 16214399, PMID 8944226, PMID 24549054, PMID 7772607, PMID 14702039, PMID 17974005